Transport in Lacticaseibacillus thailandensis DSM 22698 = JCM 13996
Subsystem of Lactobacillus thailandensis DSM 22698 = JCM 13996 (Tjmoutinho/Lactobacillus), a genome-scale metabolic model of Lacticaseibacillus thailandensis DSM 22698 = JCM 13996. It holds 93 reactions and 90 genes.
The model file names no subsystems; reactions are grouped by the subsystem or pathway that their identifiers have in BiGG, VMH, KEGG or MetaCyc, so a group may be only a fragment of its pathway.

- H2O [cytosol] + ATP [cytosol] + L-methionine R-oxide [extracellular] -> ADP [cytosol] + Phosphate [cytosol] + H+ [cytosol] + L-methionine R-oxide [cytosol]. L-methionine R-oxide transport via ABC system, encoded by 1423810_._3_._peg_._231 and 1423810_._3_._peg_._234.
- H2O [cytosol] + ATP [cytosol] + Pb [cytosol] -> ADP [cytosol] + Phosphate [cytosol] + H+ [cytosol] + Pb [extracellular]. Lead (Pb+2) ABC transporter, encoded by 1423810_._3_._peg_._1817 or 1423810_._3_._peg_._2041 or 1423810_._3_._peg_._2042 or 1423810_._3_._peg_._344 or 1423810_._3_._peg_._345.
- Glycine [extracellular] + H+ [extracellular] <-> Glycine [cytosol] + H+ [cytosol]. glycine transport in/out via proton symport (EC 2.A.3.1.-), encoded by 1423810_._3_._peg_._905.
- H2O [cytosol] + ATP [cytosol] + L-alanylglycine [extracellular] -> ADP [cytosol] + Phosphate [cytosol] + H+ [cytosol] + L-alanylglycine [cytosol]. oligopeptide-transporting ATPase (EC 3.6.3.23, 3.A.1.5.-), encoded by (1423810_._3_._peg_._2341 or 1423810_._3_._peg_._714) or (1423810_._3_._peg_._2339 or 1423810_._3_._peg_._711) or (1423810_._3_._peg_._2340 or 1423810_._3_._peg_._715 or 1423810_._3_._peg_._716) or (1423810_._3_._peg_._1058 or 1423810_._3_._peg_._1595 or 1423810_._3_._peg_._1830 or 1423810_._3_._peg_._2053 or 1423810_._3_._peg_._2323 or 1423810_._3_._peg_._2500 or 1423810_._3_._peg_._2501 or 1423810_._3_._peg_._2503 or 1423810_._3_._peg_._678 or 1423810_._3_._peg_._709 or 1423810_._3_._peg_._710).
- H2O [cytosol] + ATP [cytosol] + ala-L-Thr-L [extracellular] -> ADP [cytosol] + Phosphate [cytosol] + H+ [cytosol] + ala-L-Thr-L [cytosol]. Dipeptide transport via ABC system (ala-thr) (EC 3.A.1.5.-), encoded by (1423810_._3_._peg_._2341 or 1423810_._3_._peg_._714) or (1423810_._3_._peg_._2339 or 1423810_._3_._peg_._711) or (1423810_._3_._peg_._2340 or 1423810_._3_._peg_._715 or 1423810_._3_._peg_._716) or (1423810_._3_._peg_._1058 or 1423810_._3_._peg_._1595 or 1423810_._3_._peg_._1830 or 1423810_._3_._peg_._2053 or 1423810_._3_._peg_._2323 or 1423810_._3_._peg_._2500 or 1423810_._3_._peg_._2501 or 1423810_._3_._peg_._2503 or 1423810_._3_._peg_._678 or 1423810_._3_._peg_._709 or 1423810_._3_._peg_._710).
- H2O [cytosol] + ATP [cytosol] + ala-L-glu-L [extracellular] -> ADP [cytosol] + Phosphate [cytosol] + H+ [cytosol] + ala-L-glu-L [cytosol]. Dipeptide transport via ABC system (ala-glu) (EC 3.A.1.5.-), encoded by (1423810_._3_._peg_._2341 or 1423810_._3_._peg_._714) or (1423810_._3_._peg_._2339 or 1423810_._3_._peg_._711) or (1423810_._3_._peg_._2340 or 1423810_._3_._peg_._715 or 1423810_._3_._peg_._716) or (1423810_._3_._peg_._1058 or 1423810_._3_._peg_._1595 or 1423810_._3_._peg_._1830 or 1423810_._3_._peg_._2053 or 1423810_._3_._peg_._2323 or 1423810_._3_._peg_._2500 or 1423810_._3_._peg_._2501 or 1423810_._3_._peg_._2503 or 1423810_._3_._peg_._678 or 1423810_._3_._peg_._709 or 1423810_._3_._peg_._710).
- Phosphoenolpyruvate [cytosol] + Salicin [extracellular] <-> Pyruvate [cytosol] + Salicin-6P [cytosol]. salicin transport via PEP:Pyr PTS, encoded by (1423810_._3_._peg_._1053 or 1423810_._3_._peg_._1154 or 1423810_._3_._peg_._1155) and (1423810_._3_._peg_._1053 or 1423810_._3_._peg_._1154 or 1423810_._3_._peg_._1155) and (1423810_._3_._peg_._1053 or 1423810_._3_._peg_._1154 or 1423810_._3_._peg_._1155) and (1423810_._3_._peg_._337 or 1423810_._3_._peg_._338).
- Phosphoenolpyruvate [cytosol] + GLUM [extracellular] <-> Pyruvate [cytosol] + D-Glucosamine phosphate [cytosol]. D-glucosamine transport via PEP:Pyr PTS, encoded by 1423810_._3_._peg_._337 or 1423810_._3_._peg_._338.
- Phosphoenolpyruvate [cytosol] + D-Fructose [extracellular] <-> Pyruvate [cytosol] + D-fructose-1-phosphate [cytosol]. D-fructose transport via PEP:Pyr PTS, encoded by (1423810_._3_._peg_._1139 or 1423810_._3_._peg_._1140) and (1423810_._3_._peg_._1139 or 1423810_._3_._peg_._1140) and (1423810_._3_._peg_._1139 or 1423810_._3_._peg_._1140) and (1423810_._3_._peg_._337 or 1423810_._3_._peg_._338).
- Phosphoenolpyruvate [cytosol] + D-Mannitol [extracellular] <-> Pyruvate [cytosol] + D-mannitol-1-phosphate [cytosol]. mannitol transport via PEP:Pyr PTS, encoded by 1423810_._3_._peg_._337 or 1423810_._3_._peg_._338.
- Phosphoenolpyruvate [cytosol] + Maltose [extracellular] <-> Pyruvate [cytosol] + maltose-6-phosphate [cytosol]. maltose transport via PEP:Pyr PTS, encoded by 1423810_._3_._peg_._337 or 1423810_._3_._peg_._338.
- Phosphoenolpyruvate [cytosol] + Sucrose [extracellular] <-> Pyruvate [cytosol] + 6-Phosphosucrose [cytosol]. sucrose transport via PEP:Pyr PTS, encoded by 1423810_._3_._peg_._337 or 1423810_._3_._peg_._338.
- Phosphoenolpyruvate [cytosol] + Dulcose [extracellular] <-> Pyruvate [cytosol] + Galactitol 1-phosphate [cytosol]. Galactitol transport via PEP:Pyr PTS, encoded by (1423810_._3_._peg_._337 or 1423810_._3_._peg_._338) and 1423810_._3_._peg_._1064 and 1423810_._3_._peg_._1067.
- Phosphoenolpyruvate [cytosol] + N-Acetyl-D-glucosamine [extracellular] <-> Pyruvate [cytosol] + N-Acetyl-D-glucosamine 6-phosphate [cytosol]. N-Acetyl-D-glucosamine transport via PEP:Pyr PTS, encoded by 1423810_._3_._peg_._337 or 1423810_._3_._peg_._338.
- Phosphoenolpyruvate [cytosol] + Ursin [extracellular] <-> Pyruvate [cytosol] + Arbutin-6P [cytosol]. arbutin transport via PEP:Pyr PTS, encoded by (1423810_._3_._peg_._1053 or 1423810_._3_._peg_._1154 or 1423810_._3_._peg_._1155) and (1423810_._3_._peg_._1053 or 1423810_._3_._peg_._1154 or 1423810_._3_._peg_._1155) and (1423810_._3_._peg_._1053 or 1423810_._3_._peg_._1154 or 1423810_._3_._peg_._1155) and (1423810_._3_._peg_._337 or 1423810_._3_._peg_._338).
- Phosphoenolpyruvate [cytosol] + LACT [extracellular] <-> Pyruvate [cytosol] + Lactose-6-phosphate [cytosol]. Lactose transport via PEP:Pyr PTS, encoded by (1423810_._3_._peg_._1116 or 1423810_._3_._peg_._1411) or (1423810_._3_._peg_._1118 or 1423810_._3_._peg_._1412) or (1423810_._3_._peg_._1116 or 1423810_._3_._peg_._1411).
- Phosphoenolpyruvate [cytosol] + Sorbitol [extracellular] <-> Pyruvate [cytosol] + Sorbitol 6-phosphate [cytosol]. D-sorbitol transport via PEP:Pyr PTS, encoded by 1423810_._3_._peg_._337 or 1423810_._3_._peg_._338.
- Phosphoenolpyruvate [cytosol] + D-Mannose [extracellular] <-> Pyruvate [cytosol] + D-mannose-6-phosphate [cytosol]. D-mannose transport via PEP:Pyr PTS, encoded by (1423810_._3_._peg_._1079 or 1423810_._3_._peg_._1093 or 1423810_._3_._peg_._1577) or ((1423810_._3_._peg_._1077 or 1423810_._3_._peg_._1574) and (1423810_._3_._peg_._1078 or 1423810_._3_._peg_._1575 or 1423810_._3_._peg_._1576) and (1423810_._3_._peg_._337 or 1423810_._3_._peg_._338) and 1423810_._3_._peg_._1574).
- D-Glucose [extracellular] + Phosphoenolpyruvate [cytosol] <-> Pyruvate [cytosol] + D-glucose-6-phosphate [cytosol]. D-glucose transport via PEP:Pyr PTS, encoded by 1423810_._3_._peg_._337 or 1423810_._3_._peg_._338.
- Phosphoenolpyruvate [cytosol] + TRHL [extracellular] <-> Pyruvate [cytosol] + Trehalose 6-phosphate [cytosol]. trehalose transport via PEP:Pyr PTS, encoded by 1423810_._3_._peg_._337 or 1423810_._3_._peg_._338.
- Phosphoenolpyruvate [cytosol] + CELB [extracellular] <-> Pyruvate [cytosol] + cellobiose 6-phoshate [cytosol]. cellobiose transport via PEP:Pyr PTS, encoded by ((1423810_._3_._peg_._1844 or 1423810_._3_._peg_._1845 or 1423810_._3_._peg_._2061) and 1423810_._3_._peg_._1837) or (1423810_._3_._peg_._1838 or 1423810_._3_._peg_._1848 or 1423810_._3_._peg_._2059).
- H2O [cytosol] + ATP [cytosol] + Cd2+ [cytosol] -> ADP [cytosol] + Phosphate [cytosol] + H+ [cytosol] + Cd2+ [extracellular]. Cadmium-translocating P-type ATPase (EC 3.6.3.3, 3.6.3.46, 3.A.3.-.-), encoded by 1423810_._3_._peg_._1817 or 1423810_._3_._peg_._2041 or 1423810_._3_._peg_._2042 or 1423810_._3_._peg_._344 or 1423810_._3_._peg_._345.
- H2O [cytosol] -> H2O [extracellular]. H2Ot5, no gene assigned.
- L-Glutamate [extracellular] + Na+ [extracellular] <-> L-Glutamate [cytosol] + Na+ [cytosol]. Na+/glutamate symport, encoded by 1423810_._3_._peg_._1228.
- H2O [cytosol] + ATP [cytosol] + Cys-Gly [extracellular] -> ADP [cytosol] + Phosphate [cytosol] + H+ [cytosol] + Cys-Gly [cytosol]. oligopeptide-transporting ATPase (EC 3.6.3.23, 3.A.1.5.-), encoded by (1423810_._3_._peg_._2341 or 1423810_._3_._peg_._714) or (1423810_._3_._peg_._2339 or 1423810_._3_._peg_._711) or (1423810_._3_._peg_._2340 or 1423810_._3_._peg_._715 or 1423810_._3_._peg_._716) or (1423810_._3_._peg_._1058 or 1423810_._3_._peg_._1595 or 1423810_._3_._peg_._1830 or 1423810_._3_._peg_._2053 or 1423810_._3_._peg_._2323 or 1423810_._3_._peg_._2500 or 1423810_._3_._peg_._2501 or 1423810_._3_._peg_._2503 or 1423810_._3_._peg_._678 or 1423810_._3_._peg_._709 or 1423810_._3_._peg_._710).
- NH3 [extracellular] <-> NH3 [cytosol]. Ammonia transport via diffusion, encoded by 1423810_._3_._peg_._44 or 1423810_._3_._peg_._45 or 1423810_._3_._peg_._46 or 1423810_._3_._peg_._47.
- H2O [cytosol] + ATP [cytosol] + Gly-Met [extracellular] -> ADP [cytosol] + Phosphate [cytosol] + H+ [cytosol] + Gly-Met [cytosol]. oligopeptide-transporting ATPase (EC 3.6.3.23, 3.A.1.5.-), encoded by (1423810_._3_._peg_._2341 or 1423810_._3_._peg_._714) or (1423810_._3_._peg_._2339 or 1423810_._3_._peg_._711) or (1423810_._3_._peg_._2340 or 1423810_._3_._peg_._715 or 1423810_._3_._peg_._716) or (1423810_._3_._peg_._1058 or 1423810_._3_._peg_._1595 or 1423810_._3_._peg_._1830 or 1423810_._3_._peg_._2053 or 1423810_._3_._peg_._2323 or 1423810_._3_._peg_._2500 or 1423810_._3_._peg_._2501 or 1423810_._3_._peg_._2503 or 1423810_._3_._peg_._678 or 1423810_._3_._peg_._709 or 1423810_._3_._peg_._710).
- H2O [cytosol] + ATP [cytosol] + Phosphate [extracellular] <-> ADP [cytosol] + 2 Phosphate [cytosol] + H+ [cytosol]. phosphate-transporting ATPase (EC 3.6.3.27, 3.A.1.7.-, 7.3.2.1), encoded by (1423810_._3_._peg_._1906 or 1423810_._3_._peg_._1907) and (1423810_._3_._peg_._1908 or 1423810_._3_._peg_._1909) and (1423810_._3_._peg_._1911 or 1423810_._3_._peg_._2073) and 1423810_._3_._peg_._1910.
- H2O [cytosol] + ATP [cytosol] + L-Methionine [extracellular] -> ADP [cytosol] + Phosphate [cytosol] + L-Methionine [cytosol] + H+ [cytosol]. nonpolar-amino-acid-transporting ATPase (EC 3.6.3.22), encoded by 1423810_._3_._peg_._231 and 1423810_._3_._peg_._234.
- H2O [cytosol] + ATP [cytosol] + ala-L-asp-L [extracellular] -> ADP [cytosol] + Phosphate [cytosol] + H+ [cytosol] + ala-L-asp-L [cytosol]. oligopeptide-transporting ATPase (EC 3.6.3.23, 3.A.1.5.-), encoded by (1423810_._3_._peg_._2341 or 1423810_._3_._peg_._714) or (1423810_._3_._peg_._2339 or 1423810_._3_._peg_._711) or (1423810_._3_._peg_._2340 or 1423810_._3_._peg_._715 or 1423810_._3_._peg_._716) or (1423810_._3_._peg_._1058 or 1423810_._3_._peg_._1595 or 1423810_._3_._peg_._1830 or 1423810_._3_._peg_._2053 or 1423810_._3_._peg_._2323 or 1423810_._3_._peg_._2500 or 1423810_._3_._peg_._2501 or 1423810_._3_._peg_._2503 or 1423810_._3_._peg_._678 or 1423810_._3_._peg_._709 or 1423810_._3_._peg_._710).
- H2O [cytosol] + ATP [cytosol] + Gly-Phe [extracellular] -> ADP [cytosol] + Phosphate [cytosol] + H+ [cytosol] + Gly-Phe [cytosol]. Gly-Phe ABC transporters (EC 3.A.1.5.-), encoded by (1423810_._3_._peg_._2341 or 1423810_._3_._peg_._714) or (1423810_._3_._peg_._2339 or 1423810_._3_._peg_._711) or (1423810_._3_._peg_._2340 or 1423810_._3_._peg_._715 or 1423810_._3_._peg_._716) or (1423810_._3_._peg_._1058 or 1423810_._3_._peg_._1595 or 1423810_._3_._peg_._1830 or 1423810_._3_._peg_._2053 or 1423810_._3_._peg_._2323 or 1423810_._3_._peg_._2500 or 1423810_._3_._peg_._2501 or 1423810_._3_._peg_._2503 or 1423810_._3_._peg_._678 or 1423810_._3_._peg_._709 or 1423810_._3_._peg_._710).
- H+ [extracellular] + D-Serine [extracellular] <-> H+ [cytosol] + D-Serine [cytosol]. D-serine transport via proton symport (EC 2.A.3.1.-), encoded by 1423810_._3_._peg_._905.
- L-Serine [extracellular] + H+ [extracellular] <-> L-Serine [cytosol] + H+ [cytosol]. SERt2 (EC 2.A.42.-.-), encoded by 1423810_._3_._peg_._905.
- H2O [cytosol] + ATP [cytosol] + D-Methionine [extracellular] -> ADP [cytosol] + Phosphate [cytosol] + H+ [cytosol] + D-Methionine [cytosol]. D-methionine transport via ABC system (EC 7.4.2.j), encoded by 1423810_._3_._peg_._231 and 1423810_._3_._peg_._234.
- H2O [cytosol] + ATP [cytosol] + Butyro-betaine [extracellular] -> ADP [cytosol] + Phosphate [cytosol] + H+ [cytosol] + Butyro-betaine [cytosol]. Butyro-betaine ABC transport, encoded by 1423810_._3_._peg_._1808 and 1423810_._3_._peg_._2235 and 1423810_._3_._peg_._2235.
- H2O [cytosol] + ATP [cytosol] + Gly-Cys [extracellular] -> ADP [cytosol] + Phosphate [cytosol] + H+ [cytosol] + Gly-Cys [cytosol]. Gly-Cys ABC transporters (EC 3.A.1.5.-), encoded by (1423810_._3_._peg_._2341 or 1423810_._3_._peg_._714) or (1423810_._3_._peg_._2339 or 1423810_._3_._peg_._711) or (1423810_._3_._peg_._2340 or 1423810_._3_._peg_._715 or 1423810_._3_._peg_._716) or (1423810_._3_._peg_._1058 or 1423810_._3_._peg_._1595 or 1423810_._3_._peg_._1830 or 1423810_._3_._peg_._2053 or 1423810_._3_._peg_._2323 or 1423810_._3_._peg_._2500 or 1423810_._3_._peg_._2501 or 1423810_._3_._peg_._2503 or 1423810_._3_._peg_._678 or 1423810_._3_._peg_._709 or 1423810_._3_._peg_._710).
- H+ [extracellular] + XAN [extracellular] <-> H+ [cytosol] + XAN [cytosol]. Xanthine ion-coupled transport (EC 2.A.40.-.-), encoded by 1423810_._3_._peg_._176 or 1423810_._3_._peg_._177.
- H2O [cytosol] + ATP [cytosol] + Gly-Gln [extracellular] -> ADP [cytosol] + Phosphate [cytosol] + H+ [cytosol] + Gly-Gln [cytosol]. oligopeptide-transporting ATPase (EC 3.6.3.23, 3.A.1.5.-), encoded by (1423810_._3_._peg_._2341 or 1423810_._3_._peg_._714) or (1423810_._3_._peg_._2339 or 1423810_._3_._peg_._711) or (1423810_._3_._peg_._2340 or 1423810_._3_._peg_._715 or 1423810_._3_._peg_._716) or (1423810_._3_._peg_._1058 or 1423810_._3_._peg_._1595 or 1423810_._3_._peg_._1830 or 1423810_._3_._peg_._2053 or 1423810_._3_._peg_._2323 or 1423810_._3_._peg_._2500 or 1423810_._3_._peg_._2501 or 1423810_._3_._peg_._2503 or 1423810_._3_._peg_._678 or 1423810_._3_._peg_._709 or 1423810_._3_._peg_._710).
- H+ [extracellular] + Allantoin [extracellular] <-> H+ [cytosol] + Allantoin [cytosol]. allantoin transport in via proton symport, encoded by 1423810_._3_._peg_._2282 or 1423810_._3_._peg_._2283.
- H+ [extracellular] + Riboflavin [extracellular] <-> H+ [cytosol] + Riboflavin [cytosol]. riboflavin transport in via proton symport, encoded by 1423810_._3_._peg_._474.
- H+ [extracellular] + D-Alanine [extracellular] <-> H+ [cytosol] + D-Alanine [cytosol]. D-alanine transport via proton symport (EC 2.A.3.1.-), encoded by 1423810_._3_._peg_._905 or 1423810_._3_._peg_._905.
- H+ [extracellular] + Cytosine [extracellular] <-> H+ [cytosol] + Cytosine [cytosol]. cytosine transport in via proton symport, encoded by 1423810_._3_._peg_._2282 or 1423810_._3_._peg_._2283.
- H+ [extracellular] + Thiamin [extracellular] <-> H+ [cytosol] + Thiamin [cytosol]. Thiamine transporter, encoded by 1423810_._3_._peg_._2282 or 1423810_._3_._peg_._2283.
- H2O [cytosol] + ATP [cytosol] + BET [extracellular] -> ADP [cytosol] + Phosphate [cytosol] + H+ [cytosol] + BET [cytosol]. Glycine betaine transport via ABC system (EC 3.A.1.12.-), encoded by (1423810_._3_._peg_._1808 and 1423810_._3_._peg_._2235 and 1423810_._3_._peg_._2235) or 1423810_._3_._peg_._1808.
- H2O [cytosol] + ATP [cytosol] + Gly-Tyr [extracellular] -> ADP [cytosol] + Phosphate [cytosol] + H+ [cytosol] + Gly-Tyr [cytosol]. Gly-Try ABC transporters (EC 3.A.1.5.-), encoded by (1423810_._3_._peg_._2341 or 1423810_._3_._peg_._714) or (1423810_._3_._peg_._2339 or 1423810_._3_._peg_._711) or (1423810_._3_._peg_._2340 or 1423810_._3_._peg_._715 or 1423810_._3_._peg_._716) or (1423810_._3_._peg_._1058 or 1423810_._3_._peg_._1595 or 1423810_._3_._peg_._1830 or 1423810_._3_._peg_._2053 or 1423810_._3_._peg_._2323 or 1423810_._3_._peg_._2500 or 1423810_._3_._peg_._2501 or 1423810_._3_._peg_._2503 or 1423810_._3_._peg_._678 or 1423810_._3_._peg_._709 or 1423810_._3_._peg_._710).
- H2O [cytosol] + ATP [cytosol] + fe3 [extracellular] -> ADP [cytosol] + Phosphate [cytosol] + H+ [cytosol] + fe3 [cytosol]. ATP phosphohydrolase (ferric-ion-transporting) (EC 3.6.3.30, 7.2.2.e), no gene assigned.
- H+ [cytosol] + Na+ [extracellular] <-> H+ [extracellular] + Na+ [cytosol]. Proton sodium antiport, encoded by (1423810_._3_._peg_._1692 or 1423810_._3_._peg_._1693) or 1423810_._3_._peg_._2579 or 1423810_._3_._peg_._2579.
- Mn2+ [extracellular] + H+ [extracellular] -> Mn2+ [cytosol] + H+ [cytosol]. manganese transport in via proton symport (EC 2.A.55.-.-), encoded by 1423810_._3_._peg_._2223 or 1423810_._3_._peg_._2224 or 1423810_._3_._peg_._769.
- Co2+ [cytosol] <-> Co2+ [extracellular]. cobalt transport in/out via permease (no H+), encoded by 1423810_._3_._peg_._49 or 1423810_._3_._peg_._50.
- H2O [cytosol] + ATP [cytosol] + ARSENOBETAINE [extracellular] -> ADP [cytosol] + Phosphate [cytosol] + H+ [cytosol] + ARSENOBETAINE [cytosol]. arsenobetaine transport in via ABC system, encoded by 1423810_._3_._peg_._1808 and 1423810_._3_._peg_._2235 and 1423810_._3_._peg_._2235.
- H2O [cytosol] + ATP [cytosol] + L-Methionine S-oxide [extracellular] -> ADP [cytosol] + Phosphate [cytosol] + H+ [cytosol] + L-Methionine S-oxide [cytosol]. L-methionine S-oxide transport via ABC system, encoded by 1423810_._3_._peg_._231 and 1423810_._3_._peg_._234.
- H2O [cytosol] + ATP [cytosol] + Hg2+ [cytosol] -> ADP [cytosol] + Phosphate [cytosol] + H+ [cytosol] + Hg2+ [extracellular]. Mercury (Hg+2) ABC transporter, encoded by 1423810_._3_._peg_._1817 or 1423810_._3_._peg_._2041 or 1423810_._3_._peg_._2042 or 1423810_._3_._peg_._344 or 1423810_._3_._peg_._345.
- H2O [cytosol] + ATP [cytosol] + Ala-Leu [extracellular] -> ADP [cytosol] + Phosphate [cytosol] + H+ [cytosol] + Ala-Leu [cytosol]. oligopeptide-transporting ATPase (EC 3.6.3.23, 3.A.1.5.-), encoded by (1423810_._3_._peg_._2341 or 1423810_._3_._peg_._714) or (1423810_._3_._peg_._2339 or 1423810_._3_._peg_._711) or (1423810_._3_._peg_._2340 or 1423810_._3_._peg_._715 or 1423810_._3_._peg_._716) or (1423810_._3_._peg_._1058 or 1423810_._3_._peg_._1595 or 1423810_._3_._peg_._1830 or 1423810_._3_._peg_._2053 or 1423810_._3_._peg_._2323 or 1423810_._3_._peg_._2500 or 1423810_._3_._peg_._2501 or 1423810_._3_._peg_._2503 or 1423810_._3_._peg_._678 or 1423810_._3_._peg_._709 or 1423810_._3_._peg_._710).
- H2O [cytosol] + ATP [cytosol] + gly-asp-L [extracellular] -> ADP [cytosol] + Phosphate [cytosol] + H+ [cytosol] + gly-asp-L [cytosol]. oligopeptide-transporting ATPase (EC 3.6.3.23), encoded by (1423810_._3_._peg_._2341 or 1423810_._3_._peg_._714) or (1423810_._3_._peg_._2339 or 1423810_._3_._peg_._711) or (1423810_._3_._peg_._2340 or 1423810_._3_._peg_._715 or 1423810_._3_._peg_._716) or (1423810_._3_._peg_._1058 or 1423810_._3_._peg_._1595 or 1423810_._3_._peg_._1830 or 1423810_._3_._peg_._2053 or 1423810_._3_._peg_._2323 or 1423810_._3_._peg_._2500 or 1423810_._3_._peg_._2501 or 1423810_._3_._peg_._2503 or 1423810_._3_._peg_._678 or 1423810_._3_._peg_._709 or 1423810_._3_._peg_._710).
- H+ [extracellular] + HYXN [extracellular] <-> H+ [cytosol] + HYXN [cytosol]. Hypoxanthine ion-coupled transport, encoded by 1423810_._3_._peg_._1441 or 1423810_._3_._peg_._1946 or 1423810_._3_._peg_._1947.
- H2O [cytosol] + ATP [cytosol] + crotonobetaine [extracellular] -> ADP [cytosol] + Phosphate [cytosol] + H+ [cytosol] + crotonobetaine [cytosol]. Crotono-betaine ABC transport, encoded by 1423810_._3_._peg_._1808 and 1423810_._3_._peg_._2235 and 1423810_._3_._peg_._2235.
- H2O [cytosol] + ATP [cytosol] + gly-pro-L [extracellular] -> ADP [cytosol] + Phosphate [cytosol] + H+ [cytosol] + gly-pro-L [cytosol]. Dipeptide transport via ABC system (gly-pro-L) (EC 3.A.1.5.-), encoded by (1423810_._3_._peg_._2341 or 1423810_._3_._peg_._714) or (1423810_._3_._peg_._2339 or 1423810_._3_._peg_._711) or (1423810_._3_._peg_._2340 or 1423810_._3_._peg_._715 or 1423810_._3_._peg_._716) or (1423810_._3_._peg_._1058 or 1423810_._3_._peg_._1595 or 1423810_._3_._peg_._1830 or 1423810_._3_._peg_._2053 or 1423810_._3_._peg_._2323 or 1423810_._3_._peg_._2500 or 1423810_._3_._peg_._2501 or 1423810_._3_._peg_._2503 or 1423810_._3_._peg_._678 or 1423810_._3_._peg_._709 or 1423810_._3_._peg_._710).
- H2O [cytosol] + ATP [cytosol] + Gly-Leu [extracellular] -> ADP [cytosol] + Phosphate [cytosol] + H+ [cytosol] + Gly-Leu [cytosol]. Gly-Leu ABC transporters (EC 3.A.1.5.-), encoded by (1423810_._3_._peg_._2341 or 1423810_._3_._peg_._714) or (1423810_._3_._peg_._2339 or 1423810_._3_._peg_._711) or (1423810_._3_._peg_._2340 or 1423810_._3_._peg_._715 or 1423810_._3_._peg_._716) or (1423810_._3_._peg_._1058 or 1423810_._3_._peg_._1595 or 1423810_._3_._peg_._1830 or 1423810_._3_._peg_._2053 or 1423810_._3_._peg_._2323 or 1423810_._3_._peg_._2500 or 1423810_._3_._peg_._2501 or 1423810_._3_._peg_._2503 or 1423810_._3_._peg_._678 or 1423810_._3_._peg_._709 or 1423810_._3_._peg_._710).
- H2O [cytosol] + ATP [cytosol] + BIOT [extracellular] -> ADP [cytosol] + Phosphate [cytosol] + H+ [cytosol] + BIOT [cytosol]. Biotin ABC transporter, encoded by 1423810_._3_._peg_._1948.
- O2 [extracellular] <-> O2 [cytosol]. O2 transport via diffusion, no gene assigned.
- H2O [cytosol] + ATP [cytosol] + gly-glu-L [extracellular] -> ADP [cytosol] + Phosphate [cytosol] + H+ [cytosol] + gly-glu-L [cytosol]. Dipeptide transport via ABC system (gly-glu), encoded by (1423810_._3_._peg_._2341 or 1423810_._3_._peg_._714) or (1423810_._3_._peg_._2339 or 1423810_._3_._peg_._711) or (1423810_._3_._peg_._2340 or 1423810_._3_._peg_._715 or 1423810_._3_._peg_._716) or (1423810_._3_._peg_._1058 or 1423810_._3_._peg_._1595 or 1423810_._3_._peg_._1830 or 1423810_._3_._peg_._2053 or 1423810_._3_._peg_._2323 or 1423810_._3_._peg_._2500 or 1423810_._3_._peg_._2501 or 1423810_._3_._peg_._2503 or 1423810_._3_._peg_._678 or 1423810_._3_._peg_._709 or 1423810_._3_._peg_._710).
- H2O [cytosol] + ATP [cytosol] + Ala-Gln [extracellular] -> ADP [cytosol] + Phosphate [cytosol] + H+ [cytosol] + Ala-Gln [cytosol]. oligopeptide-transporting ATPase (EC 3.6.3.23, 3.A.1.5.-), encoded by (1423810_._3_._peg_._2341 or 1423810_._3_._peg_._714) or (1423810_._3_._peg_._2339 or 1423810_._3_._peg_._711) or (1423810_._3_._peg_._2340 or 1423810_._3_._peg_._715 or 1423810_._3_._peg_._716) or (1423810_._3_._peg_._1058 or 1423810_._3_._peg_._1595 or 1423810_._3_._peg_._1830 or 1423810_._3_._peg_._2053 or 1423810_._3_._peg_._2323 or 1423810_._3_._peg_._2500 or 1423810_._3_._peg_._2501 or 1423810_._3_._peg_._2503 or 1423810_._3_._peg_._678 or 1423810_._3_._peg_._709 or 1423810_._3_._peg_._710).
- H+ [extracellular] + Uracil [extracellular] <-> H+ [cytosol] + Uracil [cytosol]. Uracil permease (EC 2.A.40.-.-), encoded by (1423810_._3_._peg_._2282 or 1423810_._3_._peg_._2283) or (1423810_._3_._peg_._543 or 1423810_._3_._peg_._544 or 1423810_._3_._peg_._545).
- H2O [cytosol] + ATP [cytosol] + met-L-ala-L [extracellular] -> ADP [cytosol] + Phosphate [cytosol] + H+ [cytosol] + met-L-ala-L [cytosol]. Dipeptide transport via ABC system (met-ala) (EC 3.A.1.5.-), encoded by (1423810_._3_._peg_._2341 or 1423810_._3_._peg_._714) or (1423810_._3_._peg_._2339 or 1423810_._3_._peg_._711) or (1423810_._3_._peg_._2340 or 1423810_._3_._peg_._715 or 1423810_._3_._peg_._716) or (1423810_._3_._peg_._1058 or 1423810_._3_._peg_._1595 or 1423810_._3_._peg_._1830 or 1423810_._3_._peg_._2053 or 1423810_._3_._peg_._2323 or 1423810_._3_._peg_._2500 or 1423810_._3_._peg_._2501 or 1423810_._3_._peg_._2503 or 1423810_._3_._peg_._678 or 1423810_._3_._peg_._709 or 1423810_._3_._peg_._710).
- H2O [cytosol] + ATP [cytosol] + gly-asn-L [extracellular] -> ADP [cytosol] + Phosphate [cytosol] + H+ [cytosol] + gly-asn-L [cytosol]. Dipeptide transport via ABC system (gly-asn) (EC 3.A.1.5.-), encoded by (1423810_._3_._peg_._2341 or 1423810_._3_._peg_._714) or (1423810_._3_._peg_._2339 or 1423810_._3_._peg_._711) or (1423810_._3_._peg_._2340 or 1423810_._3_._peg_._715 or 1423810_._3_._peg_._716) or (1423810_._3_._peg_._1058 or 1423810_._3_._peg_._1595 or 1423810_._3_._peg_._1830 or 1423810_._3_._peg_._2053 or 1423810_._3_._peg_._2323 or 1423810_._3_._peg_._2500 or 1423810_._3_._peg_._2501 or 1423810_._3_._peg_._2503 or 1423810_._3_._peg_._678 or 1423810_._3_._peg_._709 or 1423810_._3_._peg_._710).
- K+ [extracellular] <-> K+ [cytosol]. Potassium uptake (EC 1.A.1.-.-), encoded by 1423810_._3_._peg_._2354 or 1423810_._3_._peg_._2355.
- H2O [cytosol] + ATP [cytosol] + Ala-His [extracellular] -> ADP [cytosol] + Phosphate [cytosol] + H+ [cytosol] + Ala-His [cytosol]. oligopeptide-transporting ATPase (EC 3.6.3.23, 3.A.1.5.-), encoded by (1423810_._3_._peg_._2341 or 1423810_._3_._peg_._714) or (1423810_._3_._peg_._2339 or 1423810_._3_._peg_._711) or (1423810_._3_._peg_._2340 or 1423810_._3_._peg_._715 or 1423810_._3_._peg_._716) or (1423810_._3_._peg_._1058 or 1423810_._3_._peg_._1595 or 1423810_._3_._peg_._1830 or 1423810_._3_._peg_._2053 or 1423810_._3_._peg_._2323 or 1423810_._3_._peg_._2500 or 1423810_._3_._peg_._2501 or 1423810_._3_._peg_._2503 or 1423810_._3_._peg_._678 or 1423810_._3_._peg_._709 or 1423810_._3_._peg_._710).
- CO2 [extracellular] <-> CO2 [cytosol]. CO2 transporter via diffusion, no gene assigned.
- CoA [extracellular] -> CoA [cytosol]. CoA transporter, no gene assigned.
- H+ [extracellular] + ocdca [extracellular] -> H+ [cytosol] + ocdca [cytosol]. Octadecanoate transport via proton symport, no gene assigned.
- Ca2+ [extracellular] + H+ [cytosol] -> Ca2+ [cytosol] + H+ [extracellular]. calcium transport in/out via proton antiporter (EC 2.A.19.-.-), no gene assigned.
- H2O [cytosol] + ATP [cytosol] + Heme [extracellular] -> ADP [cytosol] + Phosphate [cytosol] + Heme [cytosol] + H+ [cytosol]. Heme transport via ABC system, no gene assigned.
- Cl- [extracellular] -> Cl- [cytosol]. chlorideion transport out via diffusion, no gene assigned.
- 2 H+ [extracellular] + Dephospho-CoA [extracellular] -> 2 H+ [cytosol] + Dephospho-CoA [cytosol]. Dephospho-CoA transporter, no gene assigned.
- H+ [extracellular] + Folate [extracellular] -> H+ [cytosol] + Folate [cytosol]. folate transport via proton simport, no gene assigned.
- L-Tryptophan [extracellular] + H+ [extracellular] -> L-Tryptophan [cytosol] + H+ [cytosol]. L-tryptophan transport in via proton symport (EC 2.A.3.1.-), no gene assigned.
- H2O [cytosol] + ATP [cytosol] + Spermidine [extracellular] -> ADP [cytosol] + Phosphate [cytosol] + H+ [cytosol] + Spermidine [cytosol]. spermidine transport via ABC system (EC 3.6.3.31), no gene assigned.
- H2O [cytosol] + ATP [cytosol] + meso-2,6-Diaminopimelate [extracellular] -> ADP [cytosol] + Phosphate [cytosol] + H+ [cytosol] + meso-2,6-Diaminopimelate [cytosol]. M-diaminopimelic acid ABC transport (EC 7.4.2.-), no gene assigned.
- H2O [cytosol] + ATP [cytosol] + L-Isoleucine [extracellular] -> ADP [cytosol] + Phosphate [cytosol] + H+ [cytosol] + L-Isoleucine [cytosol]. nonpolar-amino-acid-transporting ATPase (EC 3.6.3.22), no gene assigned.
- H2O [cytosol] + ATP [cytosol] + L-Lysine [extracellular] -> ADP [cytosol] + Phosphate [cytosol] + L-Lysine [cytosol] + H+ [cytosol]. ATP phosphohydrolase (polar-amino-acid-importing) (EC 3.6.3.21), no gene assigned.
- Sulfate [extracellular] + H+ [extracellular] -> Sulfate [cytosol] + H+ [cytosol]. sulfate transport in via proton symport (EC 2.A.53.-.-), no gene assigned.
- H+ [extracellular] + Thymidine [extracellular] -> H+ [cytosol] + Thymidine [cytosol]. Transport of thymidine, extracellular, no gene assigned.
- Menaquinone 7 [extracellular] -> Menaquinone 7 [cytosol]. Menaquinone transport, no gene assigned.
- Zn2+ [extracellular] + H+ [cytosol] + K+ [cytosol] -> Zn2+ [cytosol] + H+ [extracellular] + K+ [extracellular]. ZN2t4, no gene assigned.
- H+ [extracellular] + Deoxyguanosine [extracellular] -> H+ [cytosol] + Deoxyguanosine [cytosol]. deoxyguanosine transport in via proton symport, no gene assigned.
- H+ [extracellular] + GMP [extracellular] -> H+ [cytosol] + GMP [cytosol]. GMP transport via proton symport, no gene assigned.
- NADP [extracellular] -> NADP [cytosol]. NADP transporter, no gene assigned.
- NAD [cytosol] + 2.8 H+ [extracellular] + 2-Demethylmenaquinol 8 [cytosol] -> NADH [cytosol] + 3.8 H+ [cytosol] + 2-Demethylmenaquinone 8 [cytosol]. NADH dehydrogenase (demethylmenaquinone-8 & 2.8 protons) (EC 1.6.5.3), no gene assigned.
- H2O [cytosol] + ATP [cytosol] + L-Valine [extracellular] -> ADP [cytosol] + Phosphate [cytosol] + H+ [cytosol] + L-Valine [cytosol]. nonpolar-amino-acid-transporting ATPase (EC 3.6.3.22), no gene assigned.
- H2O [cytosol] + ATP [cytosol] + Cu2+ [extracellular] -> ADP [cytosol] + Phosphate [cytosol] + Cu2+ [cytosol] + H+ [cytosol]. Copper transport via ABC system, encoded by 1423810_._3_._peg_._1817 or 1423810_._3_._peg_._2041 or 1423810_._3_._peg_._2042 or 1423810_._3_._peg_._344 or 1423810_._3_._peg_._345.
- H2O [cytosol] + ATP [cytosol] + Cu2+ [cytosol] -> ADP [cytosol] + Phosphate [cytosol] + Cu2+ [extracellular] + H+ [cytosol]. Copper-transporting ATPase (EC 3.6.3.-, 3.6.3.4, 3.A.3.-.-), encoded by 1423810_._3_._peg_._1817 or 1423810_._3_._peg_._2041 or 1423810_._3_._peg_._2042 or 1423810_._3_._peg_._344 or 1423810_._3_._peg_._345.
- H2O [cytosol] + ATP [cytosol] + Mg [extracellular] -> ADP [cytosol] + Phosphate [cytosol] + H+ [cytosol] + Mg [cytosol]. Mg2+-importing ATPase (EC 3.6.3.2, 7.2.2.m), no gene assigned.
- Mg [cytosol] <-> Mg [extracellular]. magnesium transport in/out via permease (no H+) (EC 1.A.35.-.-), encoded by 1423810_._3_._peg_._49 or 1423810_._3_._peg_._50.

Genes: 1423810_._3_._peg_._231, 1423810_._3_._peg_._234, 1423810_._3_._peg_._1817, 1423810_._3_._peg_._2041, 1423810_._3_._peg_._2042, 1423810_._3_._peg_._344, 1423810_._3_._peg_._345, 1423810_._3_._peg_._905, 1423810_._3_._peg_._2341, 1423810_._3_._peg_._714, 1423810_._3_._peg_._2339, 1423810_._3_._peg_._711, 1423810_._3_._peg_._2340, 1423810_._3_._peg_._715, 1423810_._3_._peg_._716, 1423810_._3_._peg_._1058, 1423810_._3_._peg_._1595, 1423810_._3_._peg_._1830, 1423810_._3_._peg_._2053, 1423810_._3_._peg_._2323, 1423810_._3_._peg_._2500, 1423810_._3_._peg_._2501, 1423810_._3_._peg_._2503, 1423810_._3_._peg_._678, 1423810_._3_._peg_._709, 1423810_._3_._peg_._710, 1423810_._3_._peg_._1053, 1423810_._3_._peg_._1154, 1423810_._3_._peg_._1155, 1423810_._3_._peg_._337, 1423810_._3_._peg_._338, 1423810_._3_._peg_._1139, 1423810_._3_._peg_._1140, 1423810_._3_._peg_._1228, 1423810_._3_._peg_._44, 1423810_._3_._peg_._45, 1423810_._3_._peg_._46, 1423810_._3_._peg_._47, 1423810_._3_._peg_._1906, 1423810_._3_._peg_._1907, 1423810_._3_._peg_._1908, 1423810_._3_._peg_._1909, 1423810_._3_._peg_._1911, 1423810_._3_._peg_._2073, 1423810_._3_._peg_._1910, 1423810_._3_._peg_._1064, 1423810_._3_._peg_._1067, 1423810_._3_._peg_._1808, 1423810_._3_._peg_._2235, 1423810_._3_._peg_._1116, 1423810_._3_._peg_._1411, 1423810_._3_._peg_._1118, 1423810_._3_._peg_._1412, 1423810_._3_._peg_._176, 1423810_._3_._peg_._177, 1423810_._3_._peg_._2282, 1423810_._3_._peg_._2283, 1423810_._3_._peg_._474, 1423810_._3_._peg_._1079, 1423810_._3_._peg_._1093, 1423810_._3_._peg_._1577, 1423810_._3_._peg_._1077, 1423810_._3_._peg_._1574, 1423810_._3_._peg_._1078, 1423810_._3_._peg_._1575, 1423810_._3_._peg_._1576, 1423810_._3_._peg_._1692, 1423810_._3_._peg_._1693, 1423810_._3_._peg_._2579, 1423810_._3_._peg_._2223, 1423810_._3_._peg_._2224, 1423810_._3_._peg_._769, 1423810_._3_._peg_._49, 1423810_._3_._peg_._50, 1423810_._3_._peg_._1441, 1423810_._3_._peg_._1946, 1423810_._3_._peg_._1947, 1423810_._3_._peg_._1948, 1423810_._3_._peg_._543, 1423810_._3_._peg_._544, 1423810_._3_._peg_._545, 1423810_._3_._peg_._2354, 1423810_._3_._peg_._2355, 1423810_._3_._peg_._1844, 1423810_._3_._peg_._1845, 1423810_._3_._peg_._2061, 1423810_._3_._peg_._1837, 1423810_._3_._peg_._1838, 1423810_._3_._peg_._1848, 1423810_._3_._peg_._2059